Cardiolipin Biosynthesis CL(8:0/a-17:0/i-17:0/i-20:0) (SMP0418535)

Organism: Mus musculus
Category: Metabolite Pathway / Metabolic

Reactions among these elements
1. Dihydroxyacetone phosphate + NADH => Glycerol 3-phosphate + NAD; catalysed by Glycerol-3-phosphate dehydrogenase [NAD(+)], cytoplasmic (Gpd1)
2. Octanoyl-CoA + Glycerol 3-phosphate => Coenzyme A + LysoPA(8:0/0:0); catalysed by Glycerol-3-phosphate acyltransferase (Gpam)
3. LysoPA(8:0/0:0) + Anteisoheptadecanoyl-CoA => Coenzyme A + PA(8:0/a-17:0); catalysed by 1-Acyl-sn-glycerol-3-phosphate acyltransferase epsilon

Proteins
Glycerol-3-phosphate dehydrogenase [NAD(+)], cytoplasmic (Gpd1, P13707); Glycerol-3-phosphate dehydrogenase [NAD(+)], cytoplasmic (Gpd1, Q5DTS5); 1-Acyl-sn-glycerol-3-phosphate acyltransferase epsilon (Agpat5, Q9D1E8); 1-acyl-sn-glycerol-3-phosphate acyltransferase epsilon (Agpat5, Q8CGN6); Phosphatidate cytidylyltransferase 2 (Cds2, Q99L43); Phosphatidate cytidylyltransferase 2 (Cds2, Q6NSU1); CDP-diacylglycerol--glycerol-3-phosphate 3-phosphatidyltransferase, mitochondrial (Pgs1, Q8BHF7); CDP-diacylglycerol--glycerol-3-phosphate 3-phosphatidyltransferase, mitochondrial (Pgs1, Q8R4R7); Phosphatidylglycerophosphatase and protein-tyrosine phosphatase 1 (Ptpmt1, Q66GT5); Phosphatidylglycerophosphatase and protein-tyrosine phosphatase 1 (Ptpmt1, Q9D622); Glycerol-3-phosphate acyltransferase; Cardiolipin synthase

Genes in the diagram
Gpam, Crls1

Metabolites
Anteisoheptadecanoyl-CoA; CDP-DG(i-17:0/i-20:0); Coenzyme A; Cytidine monophosphate; Cytidine triphosphate; Dihydroxyacetone phosphate; Glycerol 3-phosphate; Hydrogen Ion; LysoPA(8:0/0:0); NAD; NADH; Octanoyl-CoA; PA(8:0/a-17:0); PG(16:0/16:0); Phosphate; Pyrophosphate; Water

Summary
Cardiolipin (CL) is an important component of the inner mitochondrial membrane where it constitutes about 20% of the total lipid composition. It is essential for the optimal function of numerous enzymes that are involved in mitochondrial energy metabolism (Wikipedia). Cardiolipin biosynthesis occurs mainly in the mitochondria, but there also exists an alternative synthesis route for CDP-diacylglycerol that takes place in the endoplasmic reticulum. This second route may supplement this pathway. All membrane-localized enzymes are coloured dark green in the image. First, dihydroxyacetone phosphate (or glycerone phosphate) from glycolysis is used by the cytosolic enzyme glycerol-3-phosphate dehydrogenase [NAD(+)] to synthesize sn-glycerol 3-phosphate. Second, the mitochondrial outer membrane enzyme glycerol-3-phosphate acyltransferase esterifies an acyl-group to the sn-1 position of sn-glycerol 3-phosphate to form 1-acyl-sn-glycerol 3-phosphate (lysophosphatidic acid or LPA). Third, the enzyme 1-acyl-sn-glycerol-3-phosphate acyltransferase converts LPA into phosphatidic acid (PA or 1,2-diacyl-sn-glycerol 3-phosphate) by esterifying an acyl-group to the sn-2 position of the glycerol backbone. PA is then transferred to the inner mitochondrial membrane to continue cardiolipin synthesis. Fourth, magnesium-dependent phosphatidate cytidylyltransferase catalyzes the conversion of PA into CDP-diacylglycerol. Fifth, CDP-diacylglycerol--glycerol-3-phosphate 3-phosphatidyltransferase synthesizes phosphatidylglycerophosphate (PGP). Sixth, phosphatidylglycerophosphatase and protein-tyrosine phosphatase dephosphorylates PGP to form phosphatidylglycerol (PG). Last, cardiolipin synthase catalyzes the synthesis of cardiolipin by transferring a phosphatidyl group from a second CDP-diacylglycerol to PG. It requires a divalent metal cation cofactor.

References
PMID 3027100, PMID 3755721, PMID 3015943, PMID 1721057, PMID 16682971, PMID 16141072